Caprolactam degradation in Bacillus coagulans (strain 2-6)
Subsystem of Path2Models BMID000000140915, a genome-scale metabolic model of Bacillus coagulans (strain 2-6). It holds 1 reaction and 3 genes.
The model assigns no subsystems; reactions are grouped by the KEGG pathway of their KEGG reaction, so a group may be only a fragment of its pathway. Arrows are two-way because the pipeline did not curate directions.

1. (S)-3-hydroxyacyl-CoA:NAD+ oxidoreductase (MNXR60328_i), EC 1.1.1.157, 1.1.1.35
   H(+) + NADH(2-) + 3-oxoadipyl-CoA(5-) <=> 3-hydroxyadipyl-CoA + NAD(+)  (intracellular)
   Genes: BCO26_0595 or MetaCyc_GHC1_612_MONOMER or MetaCyc_GHC1_2249_MONOMER